Cardiolipin Biosynthesis CL(18:1(9Z)/20:5(5Z,8Z,11Z,14Z,17Z)/20:5(5Z,8Z,11Z,14Z,17Z)/16:0) (PW298920)

Organism: Mus musculus
Category: Metabolic
Propagated by homology from PW217549

Summary:
Cardiolipin (CL) is an important component of the inner mitochondrial membrane where it constitutes about 20% of the total lipid composition. It is essential for the optimal function of numerous enzymes that are involved in mitochondrial energy metabolism (Wikipedia). Cardiolipin biosynthesis occurs mainly in the mitochondria, but there also exists an alternative synthesis route for CDP-diacylglycerol that takes place in the endoplasmic reticulum. This second route may supplement this pathway. All membrane-localized enzymes are coloured dark green in the image. First, dihydroxyacetone phosphate (or glycerone phosphate) from glycolysis is used by the cytosolic enzyme glycerol-3-phosphate dehydrogenase [NAD(+)] to synthesize sn-glycerol 3-phosphate. Second, the mitochondrial outer membrane enzyme glycerol-3-phosphate acyltransferase esterifies an acyl-group to the sn-1 position of sn-glycerol 3-phosphate to form 1-acyl-sn-glycerol 3-phosphate (lysophosphatidic acid or LPA). Third, the enzyme 1-acyl-sn-glycerol-3-phosphate acyltransferase converts LPA into phosphatidic acid (PA or 1,2-diacyl-sn-glycerol 3-phosphate) by esterifying an acyl-group to the sn-2 position of the glycerol backbone. PA is then transferred to the inner mitochondrial membrane to continue cardiolipin synthesis. Fourth, magnesium-dependent phosphatidate cytidylyltransferase catalyzes the conversion of PA into CDP-diacylglycerol. Fifth, CDP-diacylglycerol--glycerol-3-phosphate 3-phosphatidyltransferase synthesizes phosphatidylglycerophosphate (PGP). Sixth, phosphatidylglycerophosphatase and protein-tyrosine phosphatase dephosphorylates PGP to form phosphatidylglycerol (PG). Last, cardiolipin synthase catalyzes the synthesis of cardiolipin by transferring a phosphatidyl group from a second CDP-diacylglycerol to PG. It requires a divalent metal cation cofactor.

Reactions among these elements:
1. Dihydroxyacetone phosphate + NADH => Glycerol 3-phosphate + NAD; catalyst: Glycerol-3-phosphate dehydrogenase [NAD(+)], cytoplasmic (Gpd1)
2. CDP-DG(18:1(9Z)/20:5(5Z,8Z,11Z,14Z,17Z)) + Glycerol 3-phosphate => PGP(18:1(9Z)/20:5(5Z,8Z,11Z,14Z,17Z)) + Cytidine monophosphate; catalyst: CDP-diacylglycerol--glycerol-3-phosphate 3-phosphatidyltransferase, mitochondrial
3. Oleoyl-CoA + Glycerol 3-phosphate => Coenzyme A + LysoPA(18:1(9Z)/0:0); catalyst: Glycerol-3-phosphate acyltransferase (Gpam), glycerol-3-phosphate acyltransferase
4. LysoPA(18:1(9Z)/0:0) + Eicosapentaenoyl-CoA => Coenzyme A + PA(18:1(9Z)/20:5(5Z,8Z,11Z,14Z,17Z)); catalyst: 1-Acyl-sn-glycerol-3-phosphate acyltransferase epsilon

Proteins:
Glycerol-3-phosphate dehydrogenase [NAD(+)], cytoplasmic (Gpd1, P13707); Glycerol-3-phosphate dehydrogenase [NAD(+)], cytoplasmic (Gpd1, Q5DTS5); 1-Acyl-sn-glycerol-3-phosphate acyltransferase epsilon (Agpat5, Q9D1E8); 1-acyl-sn-glycerol-3-phosphate acyltransferase epsilon (Agpat5, Q8CGN6); Phosphatidate cytidylyltransferase 2 (Cds2, Q99L43); Phosphatidate cytidylyltransferase 2 (Cds2, Q6NSU1); CDP-diacylglycerol--glycerol-3-phosphate 3-phosphatidyltransferase, mitochondrial (Pgs1, Q8BHF7); CDP-diacylglycerol--glycerol-3-phosphate 3-phosphatidyltransferase, mitochondrial (Pgs1, Q8R4R7); Phosphatidylglycerophosphatase and protein-tyrosine phosphatase 1 (Ptpmt1, Q66GT5); Phosphatidylglycerophosphatase and protein-tyrosine phosphatase 1 (Ptpmt1, Q9D622); Glycerol-3-phosphate acyltransferase; Cardiolipin synthase

Genes in the diagram:
Gpam, Crls1

Metabolites:
CDP-DG(18:1(9Z)/20:5(5Z,8Z,11Z,14Z,17Z)); Coenzyme A; Cytidine monophosphate; Cytidine triphosphate; Dihydroxyacetone phosphate; Eicosapentaenoyl-CoA; Glycerol 3-phosphate; Hydrogen Ion; LysoPA(18:1(9Z)/0:0); NAD; NADH; Oleoyl-CoA; PA(18:1(9Z)/20:5(5Z,8Z,11Z,14Z,17Z)); PG(16:0/16:0); PGP(18:1(9Z)/20:5(5Z,8Z,11Z,14Z,17Z)); Phosphate; Pyrophosphate; Water